Lactobacillus acetotolerans strain UBA5470 (Tjmoutinho/Lactobacillus): Drug metabolism - cytochrome P450
Organism: Lactobacillus acetotolerans
3 reactions and 1 gene.
The model file names no subsystems; reactions are grouped by the subsystem or pathway that their identifiers have in BiGG, VMH, KEGG or MetaCyc, so a group may be only a fragment of its pathway.

- NAD + 4-Hydroxy-5-phenyltetrahydro-1,3-oxazin-2-one <=> NADH + H+ + 5-Phenyl-1,3-oxazinane-2,4-dione in the cytosol. 4-hydroxy-5-phenyltetrahydro-1,3-oxazin-2-one:NAD+ oxidoreductase (EC 1.1.1.1), encoded by 1600_._26_._peg_._552.
- NADH + H+ + Aldophosphamide <=> NAD + Alcophosphamide in the cytosol. alcophosphamide:NAD+ oxidoreductase (EC 1.1.1.1), encoded by 1600_._26_._peg_._552.
- NAD + 2-Phenyl-1,3-propanediol monocarbamate <=> NADH + H+ + 3-Carbamoyl-2-phenylpropionaldehyde in the cytosol. 2-phenyl-1,3-propanediol monocarbamate:NAD+ oxidoreductase (EC 1.1.1.1), encoded by 1600_._26_._peg_._552.